Tryptophan metabolism in Saccharomyces cerevisiae S288C
Subsystem of The Consensus Genome-Scale Metabolic Model of Yeast (hongzhonglu/Unified_Yeast_GEMs_Database), a genome-scale metabolic model of Saccharomyces cerevisiae S288C. It holds 40 reactions and 74 genes.

1. acetyl-CoA C-acetyltransferase (r_0103), EC 2.3.1.9
   2 acetyl-CoA <-> acetoacetyl-CoA + CoA  (cytoplasm)
   Genes: ERG10 [YPL028W]

2. (S)-3-Hydroxybutanoyl-CoA:D+ oxidoreductase (r_4633), EC 1.1.1.35
   NAD + (3S)-hydroxybutanoyl-CoA <-> acetoacetyl-CoA + H+ + NADH  (cytoplasm)
   Genes: yHMPu5000034635_Nadsonia_fulvescens@Seq_2608 or Coccidioides_immitis@Seq_9397 or Candida_versatilis@Seq_3576 or yHMPu5000035677_Kodamaea_ohmeri@Seq_944 or Lipomyces_starkeyi@Seq_7051 or yHMPu5000035282_Trigonopsis_vinaria@Seq_3748

3. acetyl-CoA C-acetyltransferase (r_0104), EC 2.3.1.9
   2 acetyl-CoA <-> acetoacetyl-CoA + CoA  (mitochondrion)
   Genes: ERG10 [YPL028W]

4. aldehyde dehydrogenase (acetylaldehyde, NAD) (r_0174), EC 1.2.1.5
   acetaldehyde + H2O + NAD -> acetate + 2 H+ + NADH  (mitochondrion)
   Genes: ALD5 [YER073W]

5. aldehyde dehydrogenase (acetylaldehyde, NADP) (r_0175), EC 1.2.1.5
   acetaldehyde + H2O + NADP(+) -> acetate + 2 H+ + NADPH  (mitochondrion)
   Genes: ALD5 [YER073W]

6. aldehyde dehydrogenase (indole-3-acetaldehyde, NAD) (r_0176), EC 1.2.1.5
   H2O + indol-3-ylacetaldehyde + NAD -> 2 H+ + indole-3-acetate + NADH  (mitochondrion)
   Genes: ALD5 [YER073W]

7. aldehyde dehydrogenase (indole-3-acetaldehyde, NADP) (r_0178), EC 1.2.1.5
   H2O + indol-3-ylacetaldehyde + NADP(+) -> 2 H+ + indole-3-acetate + NADPH  (mitochondrion)
   Genes: ALD5 [YER073W]

8. Aminobutyraldehyde dehydrogenase (r_0201), EC 1.2.1.5
   4-aminobutanal + H2O + NAD -> gamma-aminobutyrate + 2 H+ + NADH  (mitochondrion)
   Genes: ALD5 [YER073W]

9. catalase (r_0255), EC 1.11.1.6
   2 hydrogen peroxide -> 2 H2O + oxygen  (cytoplasm)
   Genes: CTT1 [YGR088W]

10. catalase (r_0256), EC 1.11.1.6
   2 hydrogen peroxide -> 2 H2O + oxygen  (peroxisome)
   Genes: CTA1 [YDR256C]

11. L-tryptophan:oxygen 2,3-oxidoreductase (decyclizing) (r_0694), EC 1.13.11.52
   L-tryptophan + oxygen -> N-formyl-L-kynurenine  (cytoplasm)
   Genes: BNA2 [YJR078W]

12. N-formyl-L-kynurenine amidohydrolase (r_0762), EC 3.5.1.9
   H2O + N-formyl-L-kynurenine -> formate + H+ + L-kynurenine  (cytoplasm)
   Genes: BNA7 [YDR428C]

13. kynureninase (r_0670), EC 3.7.1.3
   H2O + L-kynurenine -> anthranilate + H+ + L-alanine  (cytoplasm)
   Genes: BNA5 [YLR231C] or yHMPu5000034899_Ogataea_kodamae@Seq_775

14. kynurenine aminotransferase (r_2112), EC 2.6.1.7
   L-kynurenine + pyruvate <-> L-alanine + kynurenic acid  (cytoplasm)
   Genes: BNA3 [YJL060W]

15. kynurenine 3-monooxygenase (r_0671), EC 1.14.13.9
   H+ + L-kynurenine + NADPH + oxygen -> 3-hydroxy-L-kynurenine + H2O + NADP(+)  (cytoplasm)
   Genes: BNA4 [YBL098W]

16. 3-hydroxy-L-kynurenine hydrolase (r_0045), EC 3.7.1.3
   3-hydroxy-L-kynurenine + H2O -> 3-hydroxyanthranilate + L-alanine  (cytoplasm)
   Genes: BNA5 [YLR231C]

17. 3-hydroxyanthranilate 3,4-dioxygenase (r_0058), EC 1.13.11.6
   3-hydroxyanthranilate + oxygen -> 2-amino-3-carboxymuconate-6-semialdehyde + H+  (cytoplasm)
   Genes: BNA1 [YJR025C]

18. aldehyde dehydrogenase (acetaldehyde, NADP) (r_0173), EC 1.2.1.4
   acetaldehyde + H2O + NADP(+) -> acetate + 2 H+ + NADPH  (cytoplasm)
   Genes: ALD5 [YER073W]

19. aldehyde dehydrogenase (indole-3-acetaldehyde, NADP) (r_0177), EC 1.2.1.4
   H2O + indol-3-ylacetaldehyde + NADP(+) -> 2 H+ + indole-3-acetate + NADPH  (cytoplasm)
   Genes: ALD5 [YER073W]

20. N-formyltyrosine oxidase (r_0763), EC 1.14.14.-
   H+ + 2 N-formyl-L-tyrosine + NADPH -> N,N'-diformyldityrosine + NADP(+)  (cytoplasm)
   Genes: DIT2 [YDR402C] and DIT1 [YDR403W]

21. phytoceramidase (r_0920), EC 1.14.14.-
   cerotic acid + phytosphingosine -> ceramide-2 (C26)  (endoplasmic reticulum)
   Genes: DIT2 [YDR402C]

22. (S)-3-hydroxybutanoyl-CoA hydro-lyase (r_4646), EC 4.2.1.150, 4.2.1.17, 4.2.1.55
   (3S)-hydroxybutanoyl-CoA <-> H2O + but-2-enoyl-CoA  (cytoplasm)
   Genes: yHMPu5000034661_Dipodascus_albidus@Seq_3608 or Aspergillus_nidulans@Seq_3403 or Aspergillus_nidulans@Seq_2088 or Coccidioides_immitis@Seq_5473 or Coccidioides_immitis@Seq_9397 or Aspergillus_nidulans@Seq_8344 or yHMPu5000034999_Cephaloascus_fragrans@Seq_3823 or Babjeviella_inositovora@Seq_4263 or Stagonospora_nodorum@Seq_6426 or yHMPu5000035665_Middelhovenomyces_tepae@Seq_2829 or yHMPu5000034655_Botryozyma_nematodophila@Seq_2449 or Alloascoidea_hylecoeti@Seq_8346 or yHMPu5000035677_Kodamaea_ohmeri@Seq_944

23. S-Adenosyl-L-homocysteine:N-acetylserotonin O-methyltransferase (r_4658), EC 2.1.1.4
   S-adenosyl-L-methionine + N-acetylserotonin -> H+ + S-adenosyl-L-homocysteine + melatonin  (cytoplasm)
   Genes: Fusarium_graminearum@Seq_11338 or yHMPu5000034671_Blastobotrys_peoriensis@Seq_4399 or Aspergillus_nidulans@Seq_7602 or Sclerotinia_sclerotiorum@Seq_8683 or Stagonospora_nodorum@Seq_5620 or Botrytis_cinerea@Seq_15893 or Botrytis_cinerea@Seq_10045 or Stagonospora_nodorum@Seq_5231 or yHMPu5000041693_Debaryomyces_nepalensis@Seq_223

24. 3-Indoleacetonitrile aminohydrolase (r_4662), EC 3.5.5.1
   2 H2O + (indol-3-yl)acetonitrile -> ammonium + indole-3-acetate  (cytoplasm)
   Genes: yHMPu5000035261_Candida_ponderosae@Seq_6229 or Botrytis_cinerea@Seq_12593 or Fusarium_graminearum@Seq_7091

25. L-tryptophan decarboxy-lyase (r_4784), EC 4.1.1.28
   H+ + L-tryptophan -> CO2 + tryptamine  (cytoplasm)
   Genes: Lipomyces_starkeyi@Seq_3777 or Fusarium_graminearum@Seq_7817 or Fusarium_graminearum@Seq_13318

26. Tryptamine:oxygen oxidoreductase(deaminating) (r_4744), EC 1.4.3.22, 1.4.3.4, 1.4.3.6
   H2O + oxygen + tryptamine -> ammonium + hydrogen peroxide + indol-3-ylacetaldehyde  (cytoplasm)
   Genes: Fusarium_graminearum@Seq_2075 or Fusarium_graminearum@Seq_28 or Coccidioides_immitis@Seq_2823 or yHMPu5000035282_Trigonopsis_vinaria@Seq_5166 or Xylona_heveae@Seq_7565 or Xylona_heveae@Seq_3440 or Saitoella_complicata@Seq_1412 or Stagonospora_nodorum@Seq_7372 or yHMPu5000035703_Cyberlindnera_americana@Seq_3465

27. indole-3-acetaldehyde:oxygen oxidoreductase (r_4916), EC 1.2.3.7
   H2O + indol-3-ylacetaldehyde + oxygen -> H+ + hydrogen peroxide + indole-3-acetate  (cytoplasm)
   Genes: yHMPu5000034918_Nakazawaea_holstii@Seq_5765

28. indole-3-ethanol:DP+ oxidoreductase (r_5004), EC 1.1.1.191, 1.1.1.2
   H+ + indol-3-ylacetaldehyde + NADPH -> NADP(+) + tryptophol  (cytoplasm)
   Genes: yHMPu5000034760_Lipomyces_kononenkoae@Seq_6570 or Aspergillus_nidulans@Seq_5804

29. 5-Hydroxy-L-tryptophan decarboxy-lyase (r_4786), EC 4.1.1.28
   H+ + 5-hydroxy-L-tryptophan -> CO2 + serotonin  (cytoplasm)
   Genes: Lipomyces_starkeyi@Seq_3777 or Fusarium_graminearum@Seq_7817 or Fusarium_graminearum@Seq_13318

30. 5-Hydroxytryptamine:oxygen oxidoreductase(deaminating)(flavin-containing) (r_4746), EC 1.4.3.4
   H2O + oxygen + serotonin -> ammonium + hydrogen peroxide + 5-Hydroxyindoleacetaldehyde  (cytoplasm)
   Genes: Fusarium_graminearum@Seq_2075 or Fusarium_graminearum@Seq_28 or Coccidioides_immitis@Seq_2823 or yHMPu5000035282_Trigonopsis_vinaria@Seq_5166 or Xylona_heveae@Seq_7565 or Xylona_heveae@Seq_3440 or Saitoella_complicata@Seq_1412

31. 5-Hydroxyindoleacetaldehyde:D+ oxidoreductase (r_5001), EC 1.2.1.3
   H2O + NAD + 5-Hydroxyindoleacetaldehyde -> 2 H+ + NADH + 5-Hydroxyindoleacetate  (cytoplasm)
   Genes: yHMPu5000035268_Wickerhamomyces_hampshirensis@Seq_4803 or Stagonospora_nodorum@Seq_5750 or yHMPu5000034952_Citeromyces_siamensis@Seq_7735

32. 5-hydroxyindoleacetaldehyde:oxygen oxidoreductase (r_5169), EC 1.2.3.1
   H2O + oxygen + 5-Hydroxyindoleacetaldehyde -> H+ + hydrogen peroxide + 5-Hydroxyindoleacetate  (cytoplasm)
   Genes: yHMPu5000034918_Nakazawaea_holstii@Seq_5765

33. L-Tryptophan:oxygen oxidoreductase (deaminating) (r_5122), EC 1.4.3.2
   H2O + L-tryptophan + oxygen -> ammonium + hydrogen peroxide + indole-3-pyruvate  (cytoplasm)
   Genes: Fusarium_graminearum@Seq_1473 or Neurospora_crassa@Seq_10341 or Aspergillus_nidulans@Seq_10057

34. 2-aminoadipate transaminase (r_0018), EC 2.6.1.39, 2.6.1.57, 2.6.1.7
   2-oxoadipic acid + L-glutamate <-> 2-oxoglutarate + L-2-aminoadipate  (cytoplasm)
   Genes: YER152C or ARO8 [YGL202W] or BNA3 [YJL060W]

35. phenylalanine transaminase (r_0851), EC 2.6.1.39, 2.6.1.57
   2-oxoglutarate + L-phenylalanine <-> keto-phenylpyruvate + L-glutamate  (cytoplasm)
   Genes: ARO8 [YGL202W]

36. tyrosine transaminase (r_1063), EC 2.6.1.39, 2.6.1.57
   3-(4-hydroxyphenyl)pyruvate + L-glutamate <-> 2-oxoglutarate + L-tyrosine  (cytoplasm)
   Genes: ARO8 [YGL202W]

37. tryptophan transaminase (r_1056), EC 2.6.1.39, 2.6.1.57
   2-oxoglutarate + L-tryptophan -> indole-3-pyruvate + L-glutamate  (cytoplasm)
   Genes: ARO8 [YGL202W] or Ascoidea_asiatica@Seq_7284 or yHMPu5000034614_Saturnispora_silvae@Seq_1303 or Aspergillus_nidulans@Seq_6797

38. glycine-cleavage complex (lipoamide) (r_0505), EC 1.2.4.2, 1.4.4.2, 1.8.1.4, 2.1.2.10, 2.3.1.61
   dihydrolipoamide + NAD -> H+ + lipoamide + NADH  (mitochondrion)
   Genes: (GCV3 [YAL044C] and GCV1 [YDR019C] and LPD1 [YFL018C] and GCV2 [YMR189W]) or (KGD2 [YDR148C] and LPD1 [YFL018C] and KGD1 [YIL125W])

39. oxoglutarate dehydrogenase (lipoamide) (r_0832), EC 1.2.4.2, 1.8.1.4, 2.3.1.61
   2-oxoglutarate + H+ + lipoamide -> CO2 + S(8)-succinyldihydrolipoamide  (mitochondrion)
   Genes: KGD2 [YDR148C] and LPD1 [YFL018C] and KGD1 [YIL125W]

40. oxoglutarate dehydrogenase (dihydrolipoamide S-succinyltransferase) (r_0831), EC 1.2.4.2, 1.8.1.4, 2.3.1.61
   CoA + S(8)-succinyldihydrolipoamide -> dihydrolipoamide + succinyl-CoA  (mitochondrion)
   Genes: KGD2 [YDR148C] and LPD1 [YFL018C] and KGD1 [YIL125W]